One subsystem of AGORA2 Salmonella enterica subsp enterica serovar Agona str 55 U 08, a genome-scale metabolic model of Salmonella enterica subsp enterica serovar Agona str 55 U 08, version 2.01: 10 reactions and 21 genes.

- 2-Dehydro-3-deoxy-D-galactonate 6-phosphate ⇌ Glyceraldehyde 3-phosphate + Pyruvate in the cytosol. 2-dehydro-3-deoxy-6-phosphogalactonate aldolase (EC 4.1.2.21), encoded by SA55_RS25975.
- 6-Phospho-D-galactose ⇌ D-Tagatose 6-phosphate in the cytosol. galactose-6-phosphate isomerase (EC 5.3.1.26), encoded by WP_000151705.1 or SA55_RS20625.
- Galactitol 1-phosphate + Nicotinamide adenine dinucleotide ⇌ proton + Nicotinamide adenine dinucleotide - reduced + D-Tagatose 6-phosphate in the cytosol. Galactitol-1-phosphate dehydrogenase (EC 1.1.1.251), encoded by (WP_000866539.1 or WP_000869376.1 or WP_000844173.1 or SA55_RS12725 or SA55_RS19560 or SA55_RS12735) or (SA55_RS12735 or SA55_RS19560 or WP_000844173.1 or SA55_RS12725 or WP_000869376.1 or WP_000866539.1).
- ATP + D-Galactose → ADP + D-galactopyranose 1-phosphate + proton in the cytosol. Galactokinase (EC 2.7.1.6), encoded by WP_001049357.1 or SA55_RS26395.
- D-galactopyranose 1-phosphate + proton + UTP ⇌ Diphosphate + UDP-D-galactose(2-) in the cytosol. Galactose-1-Phosphate Uridylyltransferase (EC 2.7.7.10, 2.7.7.64), encoded by SA55_RS26390 or WP_000187473.1.
- UDPglucose ⇌ UDP-D-galactose(2-) in the cytosol. UDPglucose 4-Epimerase (EC 5.1.3.2), encoded by WP_001265467.1 or SA55_RS22780 or SA55_RS26385.
- D-galactopyranose 1-phosphate + UDPglucose ⇌ D-Glucose 1-phosphate + UDP-D-galactose(2-) in the cytosol. UDPglucose-Hexose-1-Phosphate Uridylyltransferase (EC 2.7.7.12), no gene assigned.
- D-Glucose 1-phosphate + proton + UTP ⇌ Diphosphate + UDPglucose in the cytosol. UTP-Glucose-1-Phosphate Uridylyltransferase (EC 2.7.7.9), encoded by WP_000729450.1 or SA55_RS22825 or WP_000981469.1 or SA55_RS17060.
- Galactitol 1-phosphate + Nicotinamide adenine dinucleotide ⇌ L-Tagatose 6-phosphate + Nicotinamide adenine dinucleotide - reduced in the cytosol. galactitol-1-phosphate:NAD+ oxidoreductase, encoded by WP_000866539.1 or WP_000869376.1 or SA55_RS12735 or SA55_RS19560 or SA55_RS12725 or WP_000844173.1.
- 1,4-Lactone + Water ⇌ 4-Hydroxyacid + proton in the cytosol. 1,4-Lactone hydroxyacylhydrolase, encoded by WP_000560527.1.

Subsystem: Galactose metabolism